Cardiolipin Biosynthesis CL(13:0/i-17:0/i-18:0/21:0) (SMP0625652)

Organism: Rattus norvegicus
Category: Metabolite Pathway / Metabolic
Propagated by homology from SMP0198359

Summary
Cardiolipin (CL) is an important component of the inner mitochondrial membrane where it constitutes about 20% of the total lipid composition. It is essential for the optimal function of numerous enzymes that are involved in mitochondrial energy metabolism (Wikipedia). Cardiolipin biosynthesis occurs mainly in the mitochondria, but there also exists an alternative synthesis route for CDP-diacylglycerol that takes place in the endoplasmic reticulum. This second route may supplement this pathway. All membrane-localized enzymes are coloured dark green in the image. First, dihydroxyacetone phosphate (or glycerone phosphate) from glycolysis is used by the cytosolic enzyme glycerol-3-phosphate dehydrogenase [NAD(+)] to synthesize sn-glycerol 3-phosphate. Second, the mitochondrial outer membrane enzyme glycerol-3-phosphate acyltransferase esterifies an acyl-group to the sn-1 position of sn-glycerol 3-phosphate to form 1-acyl-sn-glycerol 3-phosphate (lysophosphatidic acid or LPA). Third, the enzyme 1-acyl-sn-glycerol-3-phosphate acyltransferase converts LPA into phosphatidic acid (PA or 1,2-diacyl-sn-glycerol 3-phosphate) by esterifying an acyl-group to the sn-2 position of the glycerol backbone. PA is then transferred to the inner mitochondrial membrane to continue cardiolipin synthesis. Fourth, magnesium-dependent phosphatidate cytidylyltransferase catalyzes the conversion of PA into CDP-diacylglycerol. Fifth, CDP-diacylglycerol--glycerol-3-phosphate 3-phosphatidyltransferase synthesizes phosphatidylglycerophosphate (PGP). Sixth, phosphatidylglycerophosphatase and protein-tyrosine phosphatase dephosphorylates PGP to form phosphatidylglycerol (PG). Last, cardiolipin synthase catalyzes the synthesis of cardiolipin by transferring a phosphatidyl group from a second CDP-diacylglycerol to PG. It requires a divalent metal cation cofactor.

References
PMID 15057822, PMID 22673903, PMID 15489334, PMID 15632090